AGORA2 Klebsiella pneumoniae UHKPC26: Transport, periplasmatic (part 2 of 3)
Organism: Klebsiella pneumoniae UHKPC26
494 reactions.
Reactions are grouped by the subsystem they have in other AGORA2 strains.

- formaldehyde [extracellular] ⇌ formaldehyde [periplasm]. formaldehyde diffusion extracellular to periplasm, no gene assigned.
- formaldehyde [periplasm] ⇌ formaldehyde [cytoplasm]. Free Diffusion, periplasmatic, no gene assigned.
- 5-Fluorocytosine [extracellular] ⇌ 5-Fluorocytosine [periplasm]. 5-Fluorocytosine diffusion extracellular to periplasm, no gene assigned.
- 5-Fluorocytosine [periplasm] ⇌ 5-Fluorocytosine [cytoplasm]. 5-fluorocytosine transport via Faciliated Diffusion, periplasmatic, no gene assigned.
- Fe2+ [extracellular] ⇌ Fe2+ [periplasm]. Fe2+ diffusion extracellular to periplasm, no gene assigned.
- ATP [cytoplasm] + Fe2+ [periplasm] + H2O [cytoplasm] → ADP [cytoplasm] + Fe2+ [cytoplasm] + H+ [cytoplasm] + phosphate [cytoplasm]. iron (II) transport via ABC system, periplasmatic, no gene assigned.
- Fe3+ [extracellular] ⇌ Fe3+ [periplasm]. Fe3+ diffusion extracellular to periplasm, no gene assigned.
- ATP [cytoplasm] + Fe3+ [periplasm] + H2O [cytoplasm] → ADP [cytoplasm] + Fe3+ [cytoplasm] + H+ [cytoplasm] + phosphate [cytoplasm]. iron (III) transport via ABC system, periplasmatic (EC 3.6.3.30), no gene assigned.
- Fe3+ [periplasm] → Fe3+ [cytoplasm]. iron III transport, periplasmatic, no gene assigned.
- Ferrichrome [extracellular] ⇌ Ferrichrome [periplasm]. Ferrichrome diffusion extracellular to periplasm, no gene assigned.
- ATP [cytoplasm] + Ferrichrome [periplasm] + H2O [cytoplasm] → ADP [cytoplasm] + Ferrichrome [cytoplasm] + H+ [cytoplasm] + phosphate [cytoplasm]. Ferrichrome transport via ABC module, periplasmatic (EC 3.6.3.34), no gene assigned.
- Formate [extracellular] ⇌ Formate [periplasm]. Formate diffusion extracellular to periplasm, no gene assigned.
- Formate [periplasm] + H+ [periplasm] ⇌ Formate [cytoplasm] + H+ [cytoplasm]. formate transport in via proton symport, periplasmatic, no gene assigned.
- D-Fructose [extracellular] ⇌ D-Fructose [periplasm]. D-Fructose diffusion extracellular to periplasm, no gene assigned.
- D-Fructose [periplasm] + Phosphoenolpyruvate [cytoplasm] → D-Fructose 1-phosphate [cytoplasm] + Pyruvate [cytoplasm]. D-fructose transport via PEP:Pyr PTS, periplasmatic, no gene assigned.
- D-Fructose [periplasm] ⇌ D-Fructose [cytoplasm]. Transport of D-Fructose via Uniport, periplasmatic, no gene assigned.
- L-Fucose 1-phosphate [extracellular] ⇌ L-Fucose 1-phosphate [periplasm]. L-Fucose 1-phosphate diffusion extracellular to periplasm, no gene assigned.
- L-Fucose 1-phosphate [periplasm] + 2 phosphate [cytoplasm] ⇌ L-Fucose 1-phosphate [cytoplasm] + 2 phosphate [periplasm]. Fucose 1-phosphate transport via phosphate antiport, periplasmatic, no gene assigned.
- L-fucose [extracellular] ⇌ L-fucose [periplasm]. L-fucose diffusion extracellular to periplasm, no gene assigned.
- 2 L-fucose [periplasm] + H+ [periplasm] ⇌ 2 L-fucose [cytoplasm] + H+ [cytoplasm]. L-fucose transport via proton symport (2 per proton), periplasmatic, no gene assigned.
- Fumarate [extracellular] ⇌ Fumarate [periplasm]. Fumarate diffusion extracellular to periplasm, no gene assigned.
- Fumarate [periplasm] + 2 H+ [periplasm] → Fumarate [cytoplasm] + 2 H+ [cytoplasm]. Fumarate transport via proton symport (2 H), periplasmatic, no gene assigned.
- Fumarate [cytoplasm] ⇌ Fumarate [periplasm]. Fumarate transport via diffusion, periplasmatic, no gene assigned.
- D-Glucose 6-phosphate [extracellular] ⇌ D-Glucose 6-phosphate [periplasm]. D-Glucose 6-phosphate diffusion extracellular to periplasm, no gene assigned.
- D-Glucose 6-phosphate [periplasm] + 2 phosphate [cytoplasm] → D-Glucose 6-phosphate [cytoplasm] + 2 phosphate [periplasm]. Glucose-6-phosphate transport via phosphate antiport, periplasmatic, no gene assigned.
- D-Galactonate [extracellular] ⇌ D-Galactonate [periplasm]. D-Galactonate diffusion extracellular to periplasm, no gene assigned.
- D-Galactonate [periplasm] + H+ [periplasm] ⇌ D-Galactonate [cytoplasm] + H+ [cytoplasm]. D-galactonate transport via proton symport, reversible, periplasmatic, no gene assigned.
- D-Galactarate [extracellular] ⇌ D-Galactarate [periplasm]. D-Galactarate diffusion extracellular to periplasm, no gene assigned.
- D-Galactarate [periplasm] + H+ [periplasm] ⇌ D-Galactarate [cytoplasm] + H+ [cytoplasm]. galactarate transport in via proton symport, periplasmatic, no gene assigned.
- galactitol [extracellular] ⇌ galactitol [periplasm]. galactitol diffusion extracellular to periplasm, no gene assigned.
- galactitol [periplasm] + Phosphoenolpyruvate [cytoplasm] → Galactitol 1-phosphate [cytoplasm] + Pyruvate [cytoplasm]. Galactitol transport via PEP:Pyr PTS, periplasmatic, no gene assigned.
- D-Galacturonate [cytoplasm] + H+ [cytoplasm] ⇌ D-Galacturonate [periplasm] + H+ [periplasm]. galacturonate transport in via proton symport, periplasmatic, no gene assigned.
- D-Galacturonate [extracellular] ⇌ D-Galacturonate [periplasm]. D-Galacturonate diffusion extracellular to periplasm, no gene assigned.
- D-Galactose [extracellular] ⇌ D-Galactose [periplasm]. D-Galactose diffusion extracellular to periplasm, no gene assigned.
- ATP [cytoplasm] + D-Galactose [periplasm] + H2O [cytoplasm] → ADP [cytoplasm] + D-Galactose [cytoplasm] + H+ [cytoplasm] + phosphate [cytoplasm]. D-galactose transport via ABC system, periplasmatic (EC 3.6.3.17), no gene assigned.
- D-Galactose [periplasm] ⇌ D-Galactose [cytoplasm]. Galactose Transport (Uniport), periplasmatic, no gene assigned.
- D-Galactose [periplasm] + 2 H+ [periplasm] → D-Galactose [cytoplasm] + 2 H+ [cytoplasm]. D-Galactose Transport via Proton Symport, periplasmatic, no gene assigned.
- D-Glucosamine [extracellular] ⇌ D-Glucosamine [periplasm]. D-Glucosamine diffusion extracellular to periplasm, no gene assigned.
- D-Glucosamine [periplasm] + Phosphoenolpyruvate [cytoplasm] → D-Glucosamine 6-phosphate [cytoplasm] + Pyruvate [cytoplasm]. D-glucosamine transport via PEP:Pyr PTS, periplasmatic, no gene assigned.
- glycocholate [extracellular] ⇌ glycocholate [periplasm]. Glycocholate diffusion extracellular to periplasm, no gene assigned.
- D-gluconate [extracellular] ⇌ D-gluconate [periplasm]. D-gluconate diffusion extracellular to periplasm, no gene assigned.
- D-gluconate [periplasm] + H+ [periplasm] ⇌ D-gluconate [cytoplasm] + H+ [cytoplasm]. D-gluconate transport via proton symport, reversible, periplasmatic, no gene assigned.
- D-glucarate(2-) [extracellular] ⇌ D-glucarate(2-) [periplasm]. D-glucarate(2-) diffusion extracellular to periplasm, no gene assigned.
- D-glucarate(2-) [periplasm] + H+ [periplasm] ⇌ D-glucarate(2-) [cytoplasm] + H+ [cytoplasm]. glucarate transport in via proton symport, periplasmatic, no gene assigned.
- D-glucuronate [extracellular] ⇌ D-glucuronate [periplasm]. D-glucuronate diffusion extracellular to periplasm, no gene assigned.
- D-glucuronate [periplasm] + H+ [periplasm] ⇌ D-glucuronate [cytoplasm] + H+ [cytoplasm]. glucuronate transport in via proton symport, periplasmatic, no gene assigned.
- D-glucose [extracellular] ⇌ D-glucose [periplasm]. D-glucose diffusion extracellular to periplasm, no gene assigned.
- ATP [cytoplasm] + D-glucose [periplasm] + H2O [cytoplasm] → ADP [cytoplasm] + D-glucose [cytoplasm] + H+ [cytoplasm] + phosphate [cytoplasm]. D-glucose transport via ABC system, periplasmatic (EC 3.6.3.17), no gene assigned.
- D-glucose [periplasm] + Phosphoenolpyruvate [cytoplasm] → D-Glucose 6-phosphate [cytoplasm] + Pyruvate [cytoplasm]. D-glucose transport via PEP:Pyr PTS, periplasmatic, no gene assigned.
- D-glucose [periplasm] + H+ [periplasm] → D-glucose [cytoplasm] + H+ [cytoplasm]. D-glucose transport in via proton symport, periplasmatic, no gene assigned.
- L-glutamine [extracellular] ⇌ L-glutamine [periplasm]. L-glutamine diffusion extracellular to periplasm, no gene assigned.
- ATP [cytoplasm] + L-glutamine [periplasm] + H2O [cytoplasm] → ADP [cytoplasm] + L-glutamine [cytoplasm] + H+ [cytoplasm] + phosphate [cytoplasm]. L-glutamine transport via ABC system, periplasmatic (EC 3.6.3.21), no gene assigned.
- L-glutamate [extracellular] ⇌ L-glutamate [periplasm]. L-glutamate diffusion extracellular to periplasm, no gene assigned.
- ATP [cytoplasm] + L-glutamate [periplasm] + H2O [cytoplasm] → ADP [cytoplasm] + L-glutamate [cytoplasm] + H+ [cytoplasm] + phosphate [cytoplasm]. L-glutamate transport via ABC system, periplasmatic (EC 3.6.3.21), no gene assigned.
- L-glutamate [periplasm] + H+ [periplasm] ⇌ L-glutamate [cytoplasm] + H+ [cytoplasm]. L-glutamate transport via proton symport, reversible, periplasmatic, no gene assigned.
- L-glutamate [periplasm] + Sodium [periplasm] → L-glutamate [cytoplasm] + Sodium [cytoplasm]. Major Facilitator (Mfs) Tcdb:2.A.18.6.3, periplasmatic, no gene assigned.
- Glycyl-L-asparagine [extracellular] ⇌ Glycyl-L-asparagine [periplasm]. Glycyl-L-asparagine diffusion extracellular to periplasm, no gene assigned.
- ATP [cytoplasm] + Glycyl-L-asparagine [periplasm] + H2O [cytoplasm] → ADP [cytoplasm] + Glycyl-L-asparagine [cytoplasm] + H+ [cytoplasm] + phosphate [cytoplasm]. Glycyl-L-asparagine transport via ABC system, periplasmatic, no gene assigned.
- Glycyl-L-aspartate [extracellular] ⇌ Glycyl-L-aspartate [periplasm]. Glycyl-L-aspartate diffusion extracellular to periplasm, no gene assigned.
- ATP [cytoplasm] + Glycyl-L-aspartate [periplasm] + H2O [cytoplasm] → ADP [cytoplasm] + Glycyl-L-aspartate [cytoplasm] + H+ [cytoplasm] + phosphate [cytoplasm]. Glycyl-L-aspartate transport via ABC system, periplasmatic, no gene assigned.
- glycine betaine [extracellular] ⇌ glycine betaine [periplasm]. glycine betaine diffusion extracellular to periplasm, no gene assigned.
- ATP [cytoplasm] + glycine betaine [periplasm] + H2O [cytoplasm] → ADP [cytoplasm] + glycine betaine [cytoplasm] + H+ [cytoplasm] + phosphate [cytoplasm]. Glycine betaine transport via ABC system, periplasmatic, no gene assigned.
- glycine betaine [periplasm] + H+ [periplasm] ⇌ glycine betaine [cytoplasm] + H+ [cytoplasm]. Glycine betaine transport via proton symport, reversible, periplasmatic, no gene assigned.
- Glycerol 3-phosphate [extracellular] ⇌ Glycerol 3-phosphate [periplasm]. Glycerol 3-phosphate diffusion extracellular to periplasm, no gene assigned.
- ATP [cytoplasm] + Glycerol 3-phosphate [periplasm] + H2O [cytoplasm] → ADP [cytoplasm] + Glycerol 3-phosphate [cytoplasm] + H+ [cytoplasm] + phosphate [cytoplasm]. sn-Glycerol 3-phosphate transport via ABC system, periplasmatic (EC 3.6.3.20), no gene assigned.
- Glycerol 3-phosphate [periplasm] + H+ [periplasm] → Glycerol 3-phosphate [cytoplasm] + H+ [cytoplasm]. glycerol-3-phosphate transport in via proton symport irreversible, periplasmatic, no gene assigned.
- Gly-Cys [extracellular] ⇌ Gly-Cys [periplasm]. Gly-Cys diffusion extracellular to periplasm, no gene assigned.
- ATP [cytoplasm] + Gly-Cys [periplasm] + H2O [cytoplasm] → ADP [cytoplasm] + Gly-Cys [cytoplasm] + H+ [cytoplasm] + phosphate [cytoplasm]. Gly-Cys ABC transporter, periplasmatic, no gene assigned.
- Glycerol [extracellular] ⇌ Glycerol [periplasm]. Glycerol diffusion extracellular to periplasm, no gene assigned.
- Glycerol [cytoplasm] ⇌ Glycerol [periplasm]. Glycerol Transport via Channel, periplasmatic, no gene assigned.
- Glycyl-L-glutamine [extracellular] ⇌ Glycyl-L-glutamine [periplasm]. Glycyl-L-glutamine diffusion extracellular to periplasm, no gene assigned.
- ATP [cytoplasm] + Glycyl-L-glutamine [periplasm] + H2O [cytoplasm] → ADP [cytoplasm] + Glycyl-L-glutamine [cytoplasm] + H+ [cytoplasm] + phosphate [cytoplasm]. Glycyl-L-glutamine transport via ABC system, periplasmatic, no gene assigned.
- Glycyl-L-glutamate [extracellular] ⇌ Glycyl-L-glutamate [periplasm]. Glycyl-L-glutamate diffusion extracellular to periplasm, no gene assigned.
- ATP [cytoplasm] + Glycyl-L-glutamate [periplasm] + H2O [cytoplasm] → ADP [cytoplasm] + Glycyl-L-glutamate [cytoplasm] + H+ [cytoplasm] + phosphate [cytoplasm]. Glycyl-L-glutamate transport via ABC system, periplasmatic, no gene assigned.
- Glycylleucine [extracellular] ⇌ Glycylleucine [periplasm]. Glycylleucine diffusion extracellular to periplasm, no gene assigned.
- Glycylleucine [periplasm] + H+ [periplasm] → Glycylleucine [cytoplasm] + H+ [cytoplasm]. Transport of Glycylleucine by the Apical Pept1 Amino Acid Transporters, periplasmatic, no gene assigned.
- Glycyl-L-methionine [extracellular] ⇌ Glycyl-L-methionine [periplasm]. Glycyl-L-methionine diffusion extracellular to periplasm, no gene assigned.
- ATP [cytoplasm] + Glycyl-L-methionine [periplasm] + H2O [cytoplasm] → ADP [cytoplasm] + Glycyl-L-methionine [cytoplasm] + H+ [cytoplasm] + phosphate [cytoplasm]. Glycyl-L-methionine transport via ABC system, periplasmatic, no gene assigned.
- Glycylphenylalanine [extracellular] ⇌ Glycylphenylalanine [periplasm]. Glycylphenylalanine diffusion extracellular to periplasm, no gene assigned.
- ATP [cytoplasm] + Glycylphenylalanine [periplasm] + H2O [cytoplasm] → ADP [cytoplasm] + Glycylphenylalanine [cytoplasm] + H+ [cytoplasm] + phosphate [cytoplasm]. Glycyl-L-phenylalanine transport via ABC system, periplasmatic, no gene assigned.
- Glycylproline [extracellular] ⇌ Glycylproline [periplasm]. Glycylproline diffusion extracellular to periplasm, no gene assigned.
- ATP [cytoplasm] + Glycylproline [periplasm] + H2O [cytoplasm] → ADP [cytoplasm] + Glycylproline [cytoplasm] + H+ [cytoplasm] + phosphate [cytoplasm]. Glycyl-L-proline transport via ABC system, periplasmatic, no gene assigned.
- Glycyl-L-tyrosine [extracellular] ⇌ Glycyl-L-tyrosine [periplasm]. Glycyl-L-tyrosine diffusion extracellular to periplasm, no gene assigned.
- ATP [cytoplasm] + Glycyl-L-tyrosine [periplasm] + H2O [cytoplasm] → ADP [cytoplasm] + Glycyl-L-tyrosine [cytoplasm] + H+ [cytoplasm] + phosphate [cytoplasm]. Glycyl-L-tyrosine transport via ABC system, periplasmatic, no gene assigned.
- Glycine [extracellular] ⇌ Glycine [periplasm]. Glycine diffusion extracellular to periplasm, no gene assigned.
- Glycine [periplasm] + H+ [periplasm] ⇌ Glycine [cytoplasm] + H+ [cytoplasm]. Glycine Reversible Transport via Proton Symport, periplasmatic, no gene assigned.
- Guanosine [extracellular] ⇌ Guanosine [periplasm]. Guanosine diffusion extracellular to periplasm, no gene assigned.
- Guanosine [periplasm] + H+ [periplasm] ⇌ Guanosine [cytoplasm] + H+ [cytoplasm]. Guanosine Transport in via Proton Symport Reversible, periplasmatic, no gene assigned.
- H2O [extracellular] ⇌ H2O [periplasm]. Water diffusion extracellular to periplasm, no gene assigned.
- H2O [periplasm] ⇌ H2O [cytoplasm]. H2O Transport via Diffusion, periplasmatic, no gene assigned.
- Hydrogen [cytoplasm] ⇌ Hydrogen [periplasm]. hydrogen transport, periplasmatic, no gene assigned.
- Hydrogen [extracellular] ⇌ Hydrogen [periplasm]. Hydrogen diffusion extracellular to periplasm, no gene assigned.
- Hexadecanoate (n-C16:0) [extracellular] ⇌ Hexadecanoate (n-C16:0) [periplasm]. Hexadecanoate (n-C16:0) diffusion extracellular to periplasm, no gene assigned.
- H+ [periplasm] + Hexadecanoate (n-C16:0) [periplasm] → H+ [cytoplasm] + Hexadecanoate (n-C16:0) [cytoplasm]. Hexadecanoate transport via proton symport, periplasmatic, no gene assigned.
- hexanesulfonate [extracellular] ⇌ hexanesulfonate [periplasm]. hexanesulfonate diffusion extracellular to periplasm, no gene assigned.
- ATP [cytoplasm] + H2O [cytoplasm] + hexanesulfonate [periplasm] → ADP [cytoplasm] + H+ [cytoplasm] + hexanesulfonate [cytoplasm] + phosphate [cytoplasm]. hexanesulfonate transport via ABC system, periplasmatic, no gene assigned.
- ATP [cytoplasm] + H2O [cytoplasm] + Hg2+ [cytoplasm] → ADP [cytoplasm] + H+ [cytoplasm] + Hg2+ [periplasm] + phosphate [cytoplasm]. Mercury (Hg+2) ABC transporter, periplasmatic, no gene assigned.
- Hg2+ [extracellular] ⇌ Hg2+ [periplasm]. Hg2+ diffusion extracellular to periplasm, no gene assigned.
- L-histidine [extracellular] ⇌ L-histidine [periplasm]. L-histidine diffusion extracellular to periplasm, no gene assigned.
- L-histidine [cytoplasm] ⇌ L-histidine [periplasm]. Transport of L-Histidine by Y+ Transporter, periplasmatic, no gene assigned.
- ATP [cytoplasm] + H2O [cytoplasm] + L-histidine [periplasm] → ADP [cytoplasm] + H+ [cytoplasm] + L-histidine [cytoplasm] + phosphate [cytoplasm]. L-histidine transport via ABC system, periplasmatic (EC 3.6.3.21), no gene assigned.
- H+ [periplasm] + L-histidine [periplasm] → H+ [cytoplasm] + L-histidine [cytoplasm]. L histidine transport in via proton symport, periplasmatic, no gene assigned.
- Hypoxanthine [extracellular] ⇌ Hypoxanthine [periplasm]. Hypoxanthine diffusion extracellular to periplasm, no gene assigned.
- Hypoxanthine [periplasm] → Hypoxanthine [cytoplasm]. Hypoxanthine transport irreversible, periplasmatic, no gene assigned.
- H+ [extracellular] ⇌ H+ [periplasm]. proton diffusion extracellular to periplasm, no gene assigned.
- L-isoleucine [extracellular] ⇌ L-isoleucine [periplasm]. L-isoleucine diffusion extracellular to periplasm, no gene assigned.
- ATP [cytoplasm] + H2O [cytoplasm] + L-isoleucine [periplasm] → ADP [cytoplasm] + H+ [cytoplasm] + L-isoleucine [cytoplasm] + phosphate [cytoplasm]. L-isoleucine transport via ABC system, periplasmatic, no gene assigned.
- H+ [periplasm] + L-isoleucine [periplasm] ⇌ H+ [cytoplasm] + L-isoleucine [cytoplasm]. L-isoleucine reversible transport via proton symport, periplasmatic, no gene assigned.
- L-isoleucine [periplasm] + Sodium [periplasm] → L-isoleucine [cytoplasm] + Sodium [cytoplasm]. Transport of L-Isoleucine  via Sodium Symport, periplasmatic, no gene assigned.
- myo-inositol [extracellular] ⇌ myo-inositol [periplasm]. myo-inositol diffusion extracellular to periplasm, no gene assigned.
- H+ [periplasm] + myo-inositol [periplasm] ⇌ H+ [cytoplasm] + myo-inositol [cytoplasm]. Transport of Inositol via Proton Symport, periplasmatic, no gene assigned.
- Inosine [extracellular] ⇌ Inosine [periplasm]. Inosine diffusion extracellular to periplasm, no gene assigned.
- H+ [periplasm] + Inosine [periplasm] ⇌ H+ [cytoplasm] + Inosine [cytoplasm]. Inosine Transport in via Proton Symport, Reversible, periplasmatic, no gene assigned.
- Isethionic acid [extracellular] ⇌ Isethionic acid [periplasm]. Isethionic acid diffusion extracellular to periplasm, no gene assigned.
- ATP [cytoplasm] + H2O [cytoplasm] + Isethionic acid [periplasm] → ADP [cytoplasm] + H+ [cytoplasm] + Isethionic acid [cytoplasm] + phosphate [cytoplasm]. isethionate transport via ABC system, periplasmatic, no gene assigned.
- Isoniazid [extracellular] ⇌ Isoniazid [periplasm]. Isoniazid diffusion extracellular to periplasm, no gene assigned.
- Isoniazid [periplasm] ⇌ Isoniazid [cytoplasm]. Isoniazid permease, periplasmatic, no gene assigned.
- Kestopentaose (4 fru, 1 glc inulin-type fructo-oligosaccharide) [extracellular] ⇌ Kestopentaose (4 fru, 1 glc inulin-type fructo-oligosaccharide) [periplasm]. Kestopentaose (4 fru, 1 glc inulin-type fructo-oligosaccharide) diffusion extracellular to periplasm, no gene assigned.
- Kestotetraose (3 fru, 1 glc inulin-type fructo-oligosaccharide) [extracellular] ⇌ Kestotetraose (3 fru, 1 glc inulin-type fructo-oligosaccharide) [periplasm]. Kestotetraose (3 fru, 1 glc inulin-type fructo-oligosaccharide) diffusion extracellular to periplasm, no gene assigned.
- Kestose (2 fru, 1 glc inulin-type fructo-oligosaccharide) [extracellular] ⇌ Kestose (2 fru, 1 glc inulin-type fructo-oligosaccharide) [periplasm]. Kestose (2 fru, 1 glc inulin-type fructo-oligosaccharide) diffusion extracellular to periplasm, no gene assigned.
- potassium [extracellular] ⇌ potassium [periplasm]. potassium diffusion extracellular to periplasm, no gene assigned.
- potassium [periplasm] ⇌ potassium [cytoplasm]. potassium transport via uniport reversible (facilitated diffusion), periplasmatic, no gene assigned.
- H+ [periplasm] + potassium [cytoplasm] → H+ [cytoplasm] + potassium [periplasm]. potassium proton antiporter irreversible, periplasmatic, no gene assigned.
- Lactulose [extracellular] ⇌ Lactulose [periplasm]. Lactulose diffusion extracellular to periplasm, no gene assigned.
- H+ [periplasm] + Lactulose [periplasm] ⇌ H+ [cytoplasm] + Lactulose [cytoplasm]. Lactulose transport via proton symport, periplasmatic, no gene assigned.
- D-lactate [extracellular] ⇌ D-lactate [periplasm]. D-lactate diffusion extracellular to periplasm, no gene assigned.
- H+ [periplasm] + D-lactate [periplasm] ⇌ H+ [cytoplasm] + D-lactate [cytoplasm]. D-Lactate Transport via Proton Symport, periplasmatic, no gene assigned.
- L-lactate [extracellular] ⇌ L-lactate [periplasm]. L-lactate diffusion extracellular to periplasm, no gene assigned.
- H+ [periplasm] + L-lactate [periplasm] ⇌ H+ [cytoplasm] + L-lactate [cytoplasm]. L-Lactate Reversible Transport via Proton Symport, periplasmatic, no gene assigned.
- Lactose [extracellular] ⇌ Lactose [periplasm]. Lactose diffusion extracellular to periplasm, no gene assigned.
- ATP [cytoplasm] + H2O [cytoplasm] + Lactose [periplasm] → ADP [cytoplasm] + H+ [cytoplasm] + Lactose [cytoplasm] + phosphate [cytoplasm]. lactose transport via ABC system (import), periplasmatic, no gene assigned.
- H+ [periplasm] + Lactose [periplasm] ⇌ H+ [cytoplasm] + Lactose [cytoplasm]. Lactose transport via proton symport, periplasmatic, no gene assigned.
- L-cysteate(1-) [extracellular] ⇌ L-cysteate(1-) [periplasm]. L-cysteate(1-) diffusion extracellular to periplasm, no gene assigned.
- L-cysteate(1-) [periplasm] + ATP [cytoplasm] + H2O [cytoplasm] → L-cysteate(1-) [cytoplasm] + ADP [cytoplasm] + H+ [cytoplasm] + phosphate [cytoplasm]. L-cysteate transport via ABC system, periplasmatic, no gene assigned.
- L-leucine [extracellular] ⇌ L-leucine [periplasm]. L-leucine diffusion extracellular to periplasm, no gene assigned.
- ATP [cytoplasm] + H2O [cytoplasm] + L-leucine [periplasm] → ADP [cytoplasm] + H+ [cytoplasm] + L-leucine [cytoplasm] + phosphate [cytoplasm]. L-leucine transport via ABC system, periplasmatic, no gene assigned.
- H+ [periplasm] + L-leucine [periplasm] ⇌ H+ [cytoplasm] + L-leucine [cytoplasm]. L-leucine reversible transport via proton symport, periplasmatic, no gene assigned.
- L-leucine [periplasm] + Sodium [periplasm] → L-leucine [cytoplasm] + Sodium [cytoplasm]. Transport of L-Leucine via Sodium Symport, periplasmatic, no gene assigned.
- Glycodeoxycholic Acid [extracellular] ⇌ Glycodeoxycholic Acid [periplasm]. Glycodeoxycholic Acid diffusion extracellular to periplasm, no gene assigned.
- Maltohexaose [extracellular] ⇌ Maltohexaose [periplasm]. Maltohexaose diffusion extracellular to periplasm, no gene assigned.
- ATP [cytoplasm] + H2O [cytoplasm] + Maltohexaose [periplasm] → ADP [cytoplasm] + H+ [cytoplasm] + Maltohexaose [cytoplasm] + phosphate [cytoplasm]. maltohexaose transport via ABC system, periplasmatic, no gene assigned.
- maltotriose [extracellular] ⇌ maltotriose [periplasm]. maltotriose diffusion extracellular to periplasm, no gene assigned.
- ATP [cytoplasm] + H2O [cytoplasm] + maltotriose [periplasm] → ADP [cytoplasm] + H+ [cytoplasm] + maltotriose [cytoplasm] + phosphate [cytoplasm]. Maltotriose transport via ABC system, periplasmatic (EC 3.6.3), no gene assigned.
- Maltose [extracellular] ⇌ Maltose [periplasm]. Maltose diffusion extracellular to periplasm, no gene assigned.
- ATP [cytoplasm] + H2O [cytoplasm] + Maltose [periplasm] → ADP [cytoplasm] + H+ [cytoplasm] + Maltose [cytoplasm] + phosphate [cytoplasm]. maltose transport via ABC system, periplasmatic (EC 3.6.3.19), no gene assigned.
- Maltose [periplasm] + Phosphoenolpyruvate [cytoplasm] → Maltose 6-phosphate [cytoplasm] + Pyruvate [cytoplasm]. maltose transport via PEP:Pyr PTS, periplasmatic, no gene assigned.
- L-malate [extracellular] ⇌ L-malate [periplasm]. (S)-malate(2-) diffusion extracellular to periplasm, no gene assigned.
- L-malate [periplasm] + Sodium [periplasm] ⇌ L-malate [cytoplasm] + Sodium [cytoplasm]. na1[c]/malate symporter, periplasmatic, no gene assigned.
- H+ [periplasm] + L-malate [periplasm] ⇌ H+ [cytoplasm] + L-malate [cytoplasm]. L-malate reversible transport via proton symport, periplasmatic, no gene assigned.
- 2 H+ [periplasm] + L-malate [periplasm] → 2 H+ [cytoplasm] + L-malate [cytoplasm]. Malate transport via proton symport (2 H), periplasmatic, no gene assigned.
- D-Mannose 6-phosphate [extracellular] ⇌ D-Mannose 6-phosphate [periplasm]. D-Mannose 6-phosphate diffusion extracellular to periplasm, no gene assigned.
- D-Mannose 6-phosphate [periplasm] + 2 phosphate [cytoplasm] → D-Mannose 6-phosphate [cytoplasm] + 2 phosphate [periplasm]. Mannose-6-phosphate transport via phosphate antiport, periplasmatic, no gene assigned.
- mannotriose (beta-1,4) [extracellular] ⇌ mannotriose (beta-1,4) [periplasm]. mannotriose (beta-1,4) diffusion extracellular to periplasm, no gene assigned.
- ATP [cytoplasm] + H2O [cytoplasm] + mannotriose (beta-1,4) [periplasm] → ADP [cytoplasm] + H+ [cytoplasm] + mannotriose (beta-1,4) [cytoplasm] + phosphate [cytoplasm]. mannotriose transport via ABC transporter, periplasmatic, no gene assigned.
- D-Mannose [extracellular] ⇌ D-Mannose [periplasm]. D-Mannose diffusion extracellular to periplasm, no gene assigned.
- ATP [cytoplasm] + H2O [cytoplasm] + D-Mannose [periplasm] → ADP [cytoplasm] + H+ [cytoplasm] + D-Mannose [cytoplasm] + phosphate [cytoplasm]. mannose transport via ABC transporter, periplasmatic, no gene assigned.
- D-Mannose [periplasm] + Phosphoenolpyruvate [cytoplasm] → D-Mannose 6-phosphate [cytoplasm] + Pyruvate [cytoplasm]. D-mannose transport via PEP:Pyr PTS, periplasmatic, no gene assigned.
- Melibiose [extracellular] ⇌ Melibiose [periplasm]. Melibiose diffusion extracellular to periplasm, no gene assigned.
- ATP [cytoplasm] + H2O [cytoplasm] + Melibiose [periplasm] → ADP [cytoplasm] + H+ [cytoplasm] + Melibiose [cytoplasm] + phosphate [cytoplasm]. melibiose transport via ABC system (import), periplasmatic, no gene assigned.
- H+ [periplasm] + Melibiose [periplasm] ⇌ H+ [cytoplasm] + Melibiose [cytoplasm]. Melibiose transport in via symport, reversible, periplasmatic, no gene assigned.
- methanol [extracellular] ⇌ methanol [periplasm]. methanol diffusion extracellular to periplasm, no gene assigned.